One subsystem of 4_gapfilling_aucome (AuReMe/MeneVal), a genome-scale metabolic model of an organism or community that the file does not name: 4 reactions and 18 genes.

1. Inosine-5'-monophosphate dehydrogenase
   NAD+ + IMP + H2O ⇌ XMP + NADH + H+  (cytosol)
   Genes: (c3262) or (c3027) or (c3957) or (c0743)

2. Xanthosine 5'-phosphate phosphohydrolase
   XMP + H2O → xanthosine + phosphate  (cytosol)
   Genes: (c3311) or (c0600) or (c5454) or (c2832) or (c4898 and c4896 and c4895) or (c0750) or (c4898) or (c4895)

3. Purine nucleoside phosphorylase
   xanthosine + phosphate → xanthine + α-D-ribose-1-phosphate  (cytosol)
   Genes: (c5468) or (c2940)

4. Xanthine dehydrogenase
   H2O + xanthine + NAD+ ⇌ H+ + urate + NADH  (cytosol)
   Genes: (c3444) or (c3445) or (c3446) or (c3453)

Subsystem: inosine 5'-phosphate degradation